AGORA2 Streptococcus agalactiae GB00893: Beta-alanine metabolism
Organism: Streptococcus agalactiae GB00893
7 reactions and 11 genes.

- 4-Aminobutanal + H2O + NAD+ → 4-Aminobutanoate + 2 H+ + NADH in the cytosol. Aminobutyraldehyde Dehydrogenase (EC 1.2.1.-, 1.2.1.19, 1.2.1.3), encoded by WP_000323650.1 or (SAG0348_RS111815 or WP_000542450.1).
- 4-Aminobutanal + H2O + NADP+ ⇌ 4-Aminobutanoate + 2 H+ + NADPH in the cytosol. 4-Aminobutyraldehyde:nad[c]+ oxidoreductase (EC 1.2.1.3), encoded by WP_000323650.1.
- beta-Alanyl-CoA ⇌ H+ + Ammonium + acryloyl-CoA(4-) in the cytosol. beta-Alanyl-CoA cmmonia-lyase, encoded by SAG0348_RS120150 or WP_000164574.1.
- Anserine + H2O ⇌ 3-Methylhistidine + beta-alanine in the cytosol. beta-Alanyl-N(pai)-methyl-L-histidine hydrolase, encoded by SAG0348_RS115835.
- beta-Alanopine + H2O + NAD+ ⇌ beta-alanine + H+ + NADH + Pyruvate in the cytosol. N-(D-1-carboxyethyl)-beta-alanine:NAD+ oxidoreductase(beta-alanine-forming), encoded by SAG0348_RS118345 or QOR44_RS06445 [WP_000166043.1] or WP_000358401.1.
- H2O + N-Acetyl-beta-alanine ⇌ Acetate + beta-alanine in the cytosol. N-Acetyl-beta-alanine amidohydrolase, encoded by SAG0348_RS118395 or nagA [WP_000170470.1].
- beta-Aminopropion aldehyde + H2O + NAD+ → beta-alanine + 2 H+ + NADH in the cytosol. Beta-Aminopropion Aldehyde:NAD+ Oxidoreductase, encoded by WP_000323650.1.

Genes: WP_000323650.1, SAG0348_RS111815, WP_000542450.1, SAG0348_RS120150, WP_000164574.1, SAG0348_RS115835, SAG0348_RS118345, QOR44_RS06445, WP_000358401.1, SAG0348_RS118395, nagA